Vancomycin resistance - Bacillus sp. FJAT-18017
KEGG pathway bacf01502
Organism: Bacillus sp. FJAT-18017 (Prokaryotes > Bacteria > Bacilli > Bacillus)
Projected from a reference pathway through KEGG orthologs, so not all of it need apply to this organism.
Only part of this genome's gene assignments is listed here.
Class: Human Diseases > Drug resistance: antimicrobial

[Genes]
- ddl (AM500_24585): D-alanine-D-alanine ligase [K01921; EC 6.3.2.4]
- AM500_24075: vancomycin resistance protein [K18346]
